Lactobacillus delbrueckii subsp. lactis DSM 20072 strain DSM 20072 (Tjmoutinho/Lactobacillus): Riboflavin metabolism
Organism: Lactobacillus delbrueckii subsp. lactis DSM 20072
8 reactions and 5 genes.
The model file names no subsystems; reactions are grouped by the subsystem or pathway that their identifiers have in BiGG, VMH, KEGG or MetaCyc, so a group may be only a fragment of its pathway.

reaction | equation | compartment | EC | gene rule | PMID
rxn05040_c: D-ribulose 5-phosphate formate-lyase (L-3,4-dihydroxybutan-2-one 4-phosphate-forming) | D-Ribulose5-phosphate => Formate + H+ + 3-4-dihydroxy-2-butanone4-phosphate | cytosol | 4.1.99.12 | 888027_._7_._peg_._2277 and 888027_._7_._peg_._2277 | -
rxn03080_c: 5-amino-6-(D-ribitylamino)uracil butanedionetransferase | 4--1-D-Ribitylamino-5-aminouracil + 3-4-dihydroxy-2-butanone4-phosphate <=> 2 H2O + Phosphate + H+ + 6-7-Dimethyl-8--1-D-ribityllumazine | cytosol | 2.5.1.78 | 888027_._7_._peg_._2278 | -
rxn00048_c: 6,7-Dimethyl-8-(1-D-ribityl)lumazine:6,7-dimethyl-8-(1-D-ribityl)lumazine 2,3-butanediyltransferase | H+ + 2 6-7-Dimethyl-8--1-D-ribityllumazine => Riboflavin + 4--1-D-Ribitylamino-5-aminouracil | cytosol | 2.5.1.9 | 888027_._7_._peg_._2276 | -
rxn00392_c: ATP:riboflavin 5'-phosphotransferase | ATP + Riboflavin <=> ADP + FMN + H+ | cytosol | 2.7.1.26 | 888027_._7_._peg_._631 and 888027_._7_._peg_._631 | -
rxn00122_c: ATP:FMN adenylyltransferase | ATP + FMN => PPi + FAD | cytosol | 2.7.7.2 | 888027_._7_._peg_._631 and 888027_._7_._peg_._631 | -
rxn00300_c: GTP 7,8-8,9-dihydrolase (diphosphate-forming) | 3 H2O + GTP => PPi + Formate + 3 H+ + 2,5-Diamino-6-(5'-phosphoribosylamino)-4-pyrimidineone | cytosol | 3.5.4.25 | 888027_._7_._peg_._2277 | -
rxn02475_c: 2,5-Diamino-6-hydroxy-4-(5-phosphoribosylamino)-pyrimidine 2-aminohydrolase | H2O + H+ + 2,5-Diamino-6-(5'-phosphoribosylamino)-4-pyrimidineone => NH3 + 5-Amino-6--5-phosphoribosylaminouracil | cytosol | 3.5.4.26 | 888027_._7_._peg_._2275 and 888027_._7_._peg_._2275 | -
rxn02474_c: 5-amino-6-(5-phosphoribitylamino)uracil:NADP+ 1'-oxidoreductase | NADP + 5-Amino-6--5-phosphoribitylaminouracil <=> NADPH + H+ + 5-Amino-6--5-phosphoribosylaminouracil | cytosol | 1.1.1.193 | 888027_._7_._peg_._2275 or 888027_._7_._peg_._2275 | -